One subsystem of AGORA2 Burkholderia cenocepacia HI2424, a genome-scale metabolic model of Burkholderia cenocepacia HI2424, version 2.01: 3 reactions and 7 genes.

1. Se-Adenosylselenohomocysteine Hydrolase, EC 3.3.1.1
   H2O + Se-Adenosylselenohomocysteine => Adenosine + Selenohomocysteine  (cytosol)
   Genes: WP_011546095.1 or BCEN2424_RS23445 or BCEN2424_RS02550 or WP_011547566.1 or BCEN2424_RS22505

2. Selenophosphate Synthase, EC 2.7.9.3
   ATP + H2O + Selenide => AMP + phosphate + Selenophosphate  (cytosol)
   Genes: BCEN2424_RS26490

3. selenocysteine synthase, EC 2.9.1.1
   Selenophosphate + L-Seryl-tRNA(Sec) => H+ + phosphate + L-Selenocysteinyl-tRNA(Sec)  (cytosol)
   Genes: WP_011694052.1

Subsystem: Selenoamino acid metabolism